One subsystem of 469378.5 (emmamglass/ProbioticsAndWomensHealth), a genome-scale metabolic model of Cryptobacterium curtum DSM 15641: 11 reactions and 14 genes.
The model file names no subsystems; reactions are grouped by the subsystem or pathway that their identifiers have in BiGG, VMH, KEGG or MetaCyc, so a group may be only a fragment of its pathway.
The model names genes by KEGG entries, such as ccu:Ccur_10130. These are probably homologs, not this organism's own genes.

reaction | equation | compartment | EC | gene rule | PMID
Dahpsyn-Rxn.N | H2O + Phosphoenolpyruvate + D-Erythrose4-phosphate -> DAHP + Phosphate | cytosol | 2.5.1.54, 4.1.2.15 | ccu:Ccur_10130 | -
3-Dehydroquinate-Synthase-Rxn.D | DAHP -> Phosphate + 5-Dehydroquinate | cytosol | 4.2.3.4 | ccu:Ccur_05160 | -
3-DEHYDROQUINATE-DEHYDRATASE-RXN | 5-Dehydroquinate <-> H2O + 3-Dehydroshikimate | cytosol | 4.2.1.10 | ccu:Ccur_12510 | -
Shikimate 5-Dehydrogenase | Shikimate + NADP <-> 3-Dehydroshikimate + NADPH + H+ | cytosol | 1.1.1.25, 1.1.1.282 | gpa:GPA_17220 or ptp:RCA23_c30470 or ccu:Ccur_12500 | -
L-Arogenate hydro-lyase (decarboxylating) | Pretyrosine + H+ -> L-Phenylalanine + H2O + CO2 | cytosol | 4.2.1.51, 4.2.1.91 | ccu:Ccur_08570 or pru:PRU_0284 | -
ATP:shikimate 3-phosphotransferase | ATP + Shikimate <-> ADP + H+ + 3-phosphoshikimate | cytosol | 2.7.1.71 | ccu:Ccur_12700 or ccu:Ccur_01390 | -
3-Phosphoshikimate 1-Carboxyvinyltransferase | 3-phosphoshikimate + Phosphoenolpyruvate -> 5-O--1-Carboxyvinyl-3-phosphoshikimate + Phosphate | cytosol | 2.5.1.19 | ccu:Ccur_06840 | -
Chorismate Synthase | 5-O--1-Carboxyvinyl-3-phosphoshikimate -> Phosphate + Chorismate | cytosol | 4.2.3.5 | ccu:Ccur_05150 | -
Chorismate Mutase | Chorismate -> Prephenate | cytosol | 5.4.99.5 | ccu:Ccur_10140 | -
Prephenate Dehydratase | H+ + Prephenate -> Phenylpyruvate + H2O + CO2 | cytosol | 4.2.1.51, 4.2.1.91 | ccu:Ccur_08570 or pru:PRU_0284 | -
Prephenate Dehydrogenase | NAD + Prephenate -> NADH + CO2 + p-hydroxyphenylpyruvate | cytosol | 1.3.1.12 | ccu:Ccur_06830 | -

Subsystem: Phenylalanine, tyrosine and tryptophan biosynthesis